adenosylcobinamide-GDP biosynthesis from cobyrinate a,c-diamide in an organism or community that the file does not name
Subsystem of filtered-Reactions.tbl (DriesClose/Validation-PaRMMoSaHN), a genome-scale metabolic model of an organism or community that the file does not name. It holds 3 reactions and 2 genes.

- 4 H2O + 4 ATP + 4 L-Glutamine + Adenosyl cobyrinate diamide => 4 H+ + 4 ADP + 4 Phosphate + 4 L-Glutamate + Adenosylcobyric acid in the cytosol. adenosylcobyric acid synthase (glutamine-hydrolysing) (EC 6.3.5.10), encoded by BPNJPA_06820.
- ATP + Adenosylcobyric acid + (R)-1-Aminopropan-2-yl phosphate => H+ + ADP + Phosphate + Adenosyl cobinamide phosphate in the cytosol. adenosylcobyric acid:(R)-1-aminopropan-2-yl phosphate ligase (EC 6.3.1.10), encoded by BPNJPA_05195.
- ATP + 1-Aminopropan-2-ol + Adenosylcobyric acid => H+ + ADP + Phosphate + Adenosyl cobinamide in the cytosol. adenosylcobyric acid:(R)-1-aminopropan-2-ol ligase (ADP-forming) (EC 6.3.1.10), encoded by BPNJPA_05195.